One subsystem of AGORA 1.03 Yersinia frederiksenii ATCC 33641, a genome-scale metabolic model of Yersinia frederiksenii ATCC 33641: 6 reactions and 5 genes.

1. Propanoate:CoA ligase (AMP-forming) irreversible
   ATP + H+ + propionate -> Propinol adenylate + Diphosphate  (cytosol)
   Genes: g.1009.peg.2883

2. Propinol Adenylate:Coa Ligase (AMP-Forming) Ec:6.2.1.17 Ec:6.2.1.1
   Propinol adenylate + CoA <-> AMP + H+ + Propanoyl-CoA  (cytosol)
   Genes: g.1009.peg.2883

3. D-Glyceraldehyde:NAD+ Oxidoreductase Ec:1.2.1.3
   D-Glyceraldehyde + H2O + NAD+ <-> D-glycerate + 2 H+ + NADH  (cytosol)
   Genes: g.1009.peg.3481

4. ATP:(R)-Glycerate 3-Phosphotransferase Ec:2.7.1.31
   ATP + D-glycerate -> 3-Phospho-D-glycerate + ADP + H+  (cytosol)
   Genes: g.1009.peg.2644 or g.1009.peg.4314

5. Isocitrate:NADP+ Oxidoreductase (Decarboxylating) Ec:1.1.1.42
   Isocitrate + NADP+ <-> oxalatosuccinate(3-) + H+ + NADPH  (cytosol)
   Genes: g.1009.peg.2854

6. Oxalosuccinate:NADP+ Oxidoreductase (Decarboxylating) Ec:1.1.1.42
   oxalatosuccinate(3-) + H+ -> 2-Oxoglutarate + CO2  (cytosol)
   Genes: g.1009.peg.2854

Subsystem: Unassigned